Cardiolipin Biosynthesis CL(14:1(11Z)/20:1(13Z)/14:1(11Z)/20:1(13Z)) (SMP0009472, PW010330)

Organism: Saccharomyces cerevisiae
Category: Metabolic

Description
The biosynthesis of cardiolipin (CL) begins in the endoplasmic reticulum. Glycerone phosphate interacts with an NADPH resulting in the release of NADP and glycerol 3-phosphate. Glycerol 3-phosphate reacts with glycerol-3-phosphate O-acyltransferase resulting in the release of 1-acyl-sn-glycerol 3-phosphate (lysophosphatidic acid or LysoPA). The resulting compound reacts with an acyl-CoA via lysophosphatidate acyltransferase, resulting in the release of a phosphatidic acid (PA or 1,2-diacyl-sn-glycerol 3-phosphate). Phosphatidic acid is transported to the mitochondrial outer membrane. Once in, it gets transported into the mitochondrial inner membrane. The phosphatidic acid reacts with cytidine triphosphate through a phosphatidate cytidyltransferase resulting in the release of a CDP-diacylglycerol (CDP-DG). The resulting compound reacts with a glycerol 3-phosphate through a CDP-diacylglycerol-glycerol-3-phosphate 3-phosphatidyltransferase resulting in the release of cytidine monophosphate and phosphatidylglycerophosphate (PGP). PGP reacts with phosphatidylglycerophosphatase GEP4 resulting in the release of phosphatidylglycerol (PG). PG reacts with a CDP-DG through a cardiolipin synthase resulting in the release of CL and cytidine monophosphate. Cardiolipin remodelling begins with the removal of an acyl chain to form 1-monolysocardiolipin (1-MLCL) via the lipase Cld1p. This is followed by the enzyme Taz1p transferring an acyl chain from a phospholipid (e.g. phosphatidylcholine) to reform cardiolipin.

Steps
1. Hydrogen Ion + Glycerone phosphate + NADPH => NADP + Glycerol 3-phosphate
2. (2E)-Hexadecenoyl-CoA + Glycerol 3-phosphate => Coenzyme A + 1-palmitoylglycerol 3-phosphate; enzyme: Glycerol-3-phosphate O-acyltransferase (GPT2, SCT1)
3. Palmityl-CoA + 1-palmitoylglycerol 3-phosphate => Coenzyme A + PA(14:1(11Z)/20:1(13Z)); enzyme: oleoyl-CoA: lysophosphatidate acyltransferase (LOA1, ALE1, TGL4, SLC1, TGL5)
4. Transport: PA(14:1(11Z)/20:1(13Z)) [Mitochondrial Outer Membrane] => PA(14:1(11Z)/20:1(13Z)) [Inner Membrane]; transporter: Ups1/Mdm35p heterodimer (UPS1, MDM35)
5. Transport: PA(14:1(11Z)/20:1(13Z)) [Endoplasmic Reticulum] => PA(14:1(11Z)/20:1(13Z)) [Mitochondrial Outer Membrane]; transporter: ERMES COMPLEX (MMM1, MDM12, MDM10, MDM34)
6. Cytidine triphosphate + PA(14:1(11Z)/20:1(13Z)) + Hydrogen Ion => CDP-DG(14:1(11Z)/20:1(13Z)) + Pyrophosphate; enzyme: Phosphatidate cytidylyltransferase (CDS1, TAM41); EC 2.7.7.41
7. CDP-DG(14:1(11Z)/20:1(13Z)) + Glycerol 3-phosphate => Cytidine monophosphate + Hydrogen Ion + PGP(14:1(11Z)/20:1(13Z)); enzyme: CDP-diacylglycerol--glycerol-3-phosphate 3-phosphatidyltransferase (PGS1); EC 2.7.8.5
8. Water + PGP(14:1(11Z)/20:1(13Z)) => PG(14:1(11Z)/20:1(13Z)) + Phosphate; enzyme: Phosphatidylglycerophosphatase GEP4, mitochondrial (GEP4); EC 3.1.3.27
9. PG(14:1(11Z)/20:1(13Z)) + CDP-DG(14:1(11Z)/20:1(13Z)) => Cytidine monophosphate + CL(14:1(11Z)/20:1(13Z)/14:1(11Z)/20:1(13Z)) + Hydrogen Ion; enzyme: Cardiolipin synthase (CMP-forming) (CRD1); EC 2.7.8.41
10. CL(14:1(11Z)/20:1(13Z)/14:1(11Z)/20:1(13Z)) => CL(14:1(11Z)/20:1(13Z)/14:1(11Z)/20:1(13Z)) (the change is not specified)
11. CL(14:1(11Z)/20:1(13Z)/14:1(11Z)/20:1(13Z)) => 1-MLCL(0:0/16:0/16:0/16:0); enzyme: lipase Cldp1 (CENPK1137D_3078)
12. 1-MLCL(0:0/16:0/16:0/16:0) => 2-MLCL(16:0/16:0/16:0/0:0)
13. 2-MLCL(16:0/16:0/16:0/0:0) => 2-MLCL(16:0/16:0/16:0/0:0) (the change is not specified)
14. 2-MLCL(16:0/16:0/16:0/0:0) => CL(14:1(11Z)/20:1(13Z)/14:1(11Z)/20:1(13Z)); enzyme: transacylase Taz1p (CENPK1137D_1833)

Proteins
Glycerol-3-phosphate O-acyltransferase 2 (GPT2, P36148); Glycerol-3-phosphate O-acyltransferase 1 (SCT1, P32784); acyl-CoA:lyso-phospholipid acyltransferase (ALE1, Q08548); Probable 1-acyl-sn-glycerol-3-phosphate acyltransferase (SLC1, P33333); Lipase 4 (TGL4, P36165); Lysophosphatidic acid:oleoyl-CoA acyltransferase 1 (LOA1, Q06508); Lipase 5 (TGL5, Q12043); CDP-diacylglycerol--glycerol-3-phosphate 3-phosphatidyltransferase (PGS1, P25578); Phosphatidate cytidylyltransferase, mitochondrial (TAM41, P53230); Phosphatidylglycerophosphatase GEP4, mitochondrial (GEP4, P38812); Protein UPS1, mitochondrial (UPS1, Q05776); Mitochondrial distribution and morphology protein 34 (MDM34, P53083); Phosphatidate cytidylyltransferase (CDS1, P38221); Mitochondrial distribution and morphology protein 35 (MDM35, O60200); Maintenance of mitochondrial morphology protein 1 (MMM1, P41800); Mitochondrial distribution and morphology protein 10 (MDM10, P18409); Mitochondrial distribution and morphology protein 12 (MDM12, Q92328); Cardiolipin synthase (CMP-forming) (CRD1, Q07560); lipase Cldp1 (CENPK1137D_3078, N1P9W4); transacylase Taz1p (CENPK1137D_1833, N1NWI7)

Metabolites
(2E)-Hexadecenoyl-CoA; 1-MLCL(0:0/16:0/16:0/16:0); 1-palmitoylglycerol 3-phosphate; 2-MLCL(16:0/16:0/16:0/0:0); CDP-DG(14:1(11Z)/20:1(13Z)); CL(14:1(11Z)/20:1(13Z)/14:1(11Z)/20:1(13Z)); Coenzyme A; Cytidine monophosphate; Cytidine triphosphate; Glycerol 3-phosphate; Glycerone phosphate; Hydrogen Ion; NADP; NADPH; PA(14:1(11Z)/20:1(13Z)); PG(14:1(11Z)/20:1(13Z)); PGP(14:1(11Z)/20:1(13Z)); Palmityl-CoA; Phosphate; Pyrophosphate; Water